One subsystem of 230a_03182016 (cdanielmachado/kefir_paper), a genome-scale metabolic model of an organism or community that the file does not name: 4 reactions.
The model file names no subsystems; reactions are grouped by the subsystem or pathway that their identifiers have in BiGG, VMH, KEGG or MetaCyc, so a group may be only a fragment of its pathway.

Boundary reactions, cytosol, both ways: 4-Aminobenzoate; Biotin.
Boundary reactions, extracellular space, both ways: (R)-Pantothenate; Succinate.

Subsystem: Transport of unknown mechanism